EMBL GEMs Enterococcus phoeniculicola ATCC BAA 412: Nucleotides and nucleic acids
Organism: Enterococcus phoeniculicola ATCC BAA 412
12 reactions and 7 genes.
The model file names no subsystems; reactions are grouped by the subsystem or pathway that their identifiers have in BiGG, VMH, KEGG or MetaCyc, so a group may be only a fragment of its pathway.

reaction | equation | compartment | EC | gene rule | PMID
3NUCLE1: 3  nucleotidase  3  AMP | H2O + 3'-AMP => Adenosine + Phosphate | cytosol | 3.1.3.6 | WP_010768309.1 | -
3NUCLE2: 3  nucleotidase  3  UMP | H2O + 3'-UMP => Phosphate + Uridine | cytosol | 3.1.3.6 | WP_010768309.1 | -
3NUCLE3: 3  nucleotidase  3  cMP | H2O + 3'-cmp => Cytidine + Phosphate | cytosol | 3.1.3.6 | WP_010768309.1 | -
3NUCLE4: 3  nucleotidase  guanosine 3  phosphate | H2O + 3'-GMP => Guanosine + Phosphate | cytosol | 3.1.3.6 | WP_010768309.1 | -
ADADir: Deoxycytidine kinase | ATP + Deoxycytidine => ADP + DCMP + H+ | cytosol | 2.7.1.145, 2.7.1.213, 2.7.1.74 | WP_010769577.1 | -
NADK1: NAD kinase  GTP | GTP + NAD+ => GDP + H+ + NADP+ | cytosol | 2.7.1.23 | WP_034685355.1 | -
NADK2: NAD kinase  dATP | DATP + NAD+ => DADP + H+ + NADP+ | cytosol | 2.7.1.23 | WP_034685355.1 | -
NADK3: NAD kinase  dGTP | DGTP + NAD+ => DGDP + H+ + NADP+ | cytosol | 2.7.1.23 | WP_034685355.1 | -
NADK4: NAD kinase  dCTP | DCTP + NAD+ => DCDP + H+ + NADP+ | cytosol | 2.7.1.23 | WP_034685355.1 | -
NADK5: NAD kinase  dTTP | DTTP + NAD+ => DTDP + H+ + NADP+ | cytosol | 2.7.1.23 | WP_034685355.1 | -
PRFGS_1: Phosphoribosylformylglycinamidine synthase | ATP + N2-Formyl-N1-(5-phospho-D-ribosyl)glycinamide + L-Glutamine + H2O => ADP + 2-(Formamido)-N1-(5-phospho-D-ribosyl)acetamidine + L-Glutamate + 2 H+ + Phosphate | cytosol | 6.3.5.3 | WP_010768529.1 and WP_010768530.1 and WP_010768531.1 | -
PRAIS_1: Phosphoribosylaminoimidazole synthetase | ATP + 2-(Formamido)-N1-(5-phospho-D-ribosyl)acetamidine => ADP + 5-amino-1-(5-phospho-D-ribosyl)imidazole + H+ + Phosphate | cytosol | 6.3.3.1 | WP_010768527.1 | -